Gluconeogenesis in Homo sapiens
Subsystem of S1SBMLmodel (MolecularBioinformatics/NAD-GSMM), a genome-scale metabolic model of Homo sapiens. It holds 3 reactions and 4 genes.

1. G6PPer alpha-D-Glucose 6-phosphate + H2O --> alpha-D-Glucose + Orthophosphate, EC 3.1.3.9
   D-Glucose 6-phosphate + H2O -> D-Glucose + Orthophosphate  (unknownCompartment1)
   Genes: G6PC1 Closed in the default model.

2. FBP beta-D-Fructose 1,6-bisphosphate + H2O --> beta-D-Fructose 6-phosphate + Orthophosphate, EC 3.1.3.11
   D-Fructose 1,6-bisphosphate + H2O -> D-Fructose 6-phosphate + Orthophosphate  (unknownCompartment1)
   Genes: FBP1 or FBP2 Closed in the default model.

3. PEPCK GTP + oxaloacetate --> GDP + phosphoenolpyruvate + CO2, EC 4.1.1.32
   GTP + Oxaloacetate -> CO2 + GDP + Phosphoenolpyruvate  (unknownCompartment1)
   Genes: PCK1

Genes: G6PC1, FBP1, FBP2, PCK1